# De Novo Triacylglycerol Biosynthesis TG(22:0/18:3(9Z,12Z,15Z)/18:3(6Z,9Z,12Z)) (PW135983)

Organism: Mus musculus
Category: Metabolic
Propagated by homology from PW020826

## Description
A triglyceride (TG, triacylglycerol, TAG, or triacylglyceride) is an ester derived from glycerol and three fatty acids. Triglycerides are the main constituents of body fat in humans and other animals, as well as vegetable fat. They are also present in the blood to enable the bidirectional transference of adipose fat and blood glucose from the liver, and are a major component of human skin oils. (Wikipedia) De novo biosynthesis of triglycerides is also known as the phosphatidic acid pathway, and it is mainly associated with the liver and adipose tissue. All membrane-localized enzymes are coloured dark green in the image. First, dihydroxyacetone phosphate (or glycerone phosphate) from glycolysis is used by the cytosolic enzyme glycerol-3-phosphate dehydrogenase [NAD(+)] to synthesize sn-glycerol 3-phosphate. Second, the mitochondrial outer membrane enzyme glycerol-3-phosphate acyltransferase esterifies an acyl-group to the sn-1 position of sn-glycerol 3-phosphate to form 1-acyl-sn-glycerol 3-phosphate (lysophosphatidic acid or LPA). The next three steps are localized to the endoplasmic reticulum membrane. The enzyme 1-acyl-sn-glycerol-3-phosphate acyltransferase converts LPA into phosphatidic acid (1,2-diacyl-sn-glycerol 3-phosphate) by esterifying an acyl-group to the sn-2 position of the glycerol backbone. Next, magnesium-dependent phosphatidate phosphatase catalyzes the conversion of phosphatidic acid into diacylglycerol. Last, the enzyme diacylglycerol O-acyltransferase synthesizes triacylglycerol from diacylglycerol and a fatty acyl-CoA.

## Reactions among these elements
1. Dihydroxyacetone phosphate + NADH => Glycerol 3-phosphate + NAD; enzyme: Glycerol-3-phosphate dehydrogenase [NAD(+)], cytoplasmic (Gpd1)
2. Docosanoyl-CoA + Glycerol 3-phosphate => Coenzyme A + LysoPA(22:0/0:0); enzyme: Glycerol-3-phosphate acyltransferase (Gpam)
3. LysoPA(22:0/0:0) + α-Linolenoyl-CoA => Coenzyme A + PA(22:0/18:3(9Z,12Z,15Z)); enzyme: 1-Acyl-sn-glycerol-3-phosphate acyltransferase
4. PA(22:0/18:3(9Z,12Z,15Z)) + Water => DG(22:0/18:3(9Z,12Z,15Z)/0:0) + Phosphate; enzyme: Phosphatidate phosphatase
5. DG(22:0/18:3(9Z,12Z,15Z)/0:0) + γ-Linolenoyl-CoA => TG(22:0/18:3(9Z,12Z,15Z)/18:3(6Z,9Z,12Z)) + Coenzyme A; enzyme: Diacylglycerol O-acyltransferase

## Proteins
Glycerol-3-phosphate dehydrogenase [NAD(+)], cytoplasmic (Gpd1, P13707); Glycerol-3-phosphate dehydrogenase [NAD(+)], cytoplasmic (Gpd1, Q5DTS5); Glycerol-3-phosphate acyltransferase; 1-acyl-sn-glycerol-3-phosphate acyltransferase

## Genes in the diagram
Gpam, Agpat1, Lpin1, Dgat1

## Metabolites
Coenzyme A; DG(22:0/18:3(9Z,12Z,15Z)/0:0); Dihydroxyacetone phosphate; Docosanoyl-CoA; Glycerol 3-phosphate; Hydrogen Ion; LysoPA(22:0/0:0); NAD; NADH; PA(22:0/18:3(9Z,12Z,15Z)); Phosphate; TG(22:0/18:3(9Z,12Z,15Z)/18:3(6Z,9Z,12Z)); Water; α-Linolenoyl-CoA; γ-Linolenoyl-CoA